pyruvate fermentation to butanol II (engineered) in an organism or community that the file does not name
Subsystem of SRR22360828_bin.6 (ParkinsonLab/Chicken_microbiome), a genome-scale metabolic model of an organism or community that the file does not name. It holds 3 reactions and 3 genes.

1. Acetyl-CoA:acetyl-CoA C-acetyltransferase, EC 2.3.1.16, 2.3.1.9
   2 Acetyl-CoA <=> CoA + Acetoacetyl-CoA  (cytosol)
   Genes: k141_37935_1262_78

2. butanoyl-CoA:acetyl-CoA C-butanoyltransferase, EC 2.3.1.9, 2.3.1.16
   Acetyl-CoA + Butyryl-CoA <=> CoA + 3-Oxohexanoyl-CoA  (cytosol)
   Genes: k141_37935_1265_78

3. (S)-3-hydroxyacyl-CoA:NAD+ oxidoreductase, EC 1.1.1.157
   H+ + NADH + 3-Oxoadipyl-CoA => NAD + (3S)-3-Hydroxyadipyl-CoA  (cytosol)
   Genes: k141_72693_671_3